Valine, leucine, and isoleucine metabolism in Salmonella enterica subsp enterica serovar Agona str SL483
Subsystem of AGORA2 Salmonella enterica subsp enterica serovar Agona str SL483, a genome-scale metabolic model of Salmonella enterica subsp enterica serovar Agona str SL483, version 2.01. It holds 35 reactions and 39 genes.

reaction | equation | compartment | EC | gene rule | PMID
acyl-CoA dehydrogenase (Isobutiryl-CoA) | 2 isobutyryl-CoA(4-) + O2 => 2 2-Methylprop-2-enoyl-CoA + 2 H2O | cytosol | 1.3.8.1 | SEAG_RS01850 | -
(2S)-alpha-Leucine 2,3-aminomutase | L-leucine <=> (3R)-beta-Leucine | cytosol | - | SEAG_RS11805 | -
dihydroxy-acid dehydratase (2,3-dihydroxy-3-methylbutanoate) | (R)-2,3-Dihydroxy-3-methylbutanoate => 3-methyl-2-oxobutanoate + H2O | cytosol | 4.2.1.9 | 454166.8.4012.peg | -
3-methyl-2-oxobutanoate synthase | 3-Carboxy-3-hydroxy-4-methylpentanoate + CoA + H+ <=> 3-methyl-2-oxobutanoate + Acetyl-CoA + H2O | cytosol | 2.3.3.13, 4.1.3.12 | 454166.8.163.peg | -
Valine Transaminase | 2-Oxoglutarate + L-valine <=> 3-methyl-2-oxobutanoate + L-glutamate | cytosol | 2.6.1.42, 2.6.1.6 | 454166.8.4011_18.peg | -
Valine-pyruvate aminotransferase, reversible | Pyruvate + L-valine <=> 3-methyl-2-oxobutanoate + L-alanine | cytosol | 2.6.1.66 | 454166.8.3770.peg | -
Isoleucine Transaminase | 2-Oxoglutarate + L-isoleucine <=> 3-methyl-2-oxopentanoate + L-glutamate | cytosol | 2.6.1.42 | 454166.8.4011_18.peg | -
2-oxoisovalerate dehydrogenase (acylating; 3-methyl-2-oxopentanoate) | 3-methyl-2-oxopentanoate + CoA + NAD+ => 2-methylbutanoyl-CoA(4-) + CO2 + NADH | cytosol | 1.2.1.25 | - | -
(S)-2-methylbutanoyl-CoA:oxygen 2,3-oxidoreductase | 2 2-methylbutanoyl-CoA(4-) + O2 => 2 2-methylcrotonoyl-CoA(4-) + 2 H2O | cytosol | 1.3.8.1 | SEAG_RS01850 | -
Leucine Transaminase | 2-Oxoglutarate + L-leucine <=> 4-methyl-2-oxopentanoate + L-glutamate | cytosol | 2.6.1.42, 2.6.1.6, 2.6.1.67 | 454166.8.4011_18.peg | -
2-oxoisovalerate dehydrogenase (acylating; 4-methyl-2-oxopentaoate) | 4-methyl-2-oxopentanoate + CoA + NAD+ <=> CO2 + Isovaleryl-CoA + NADH | cytosol | 1.2.1.25 | - | -
3 hydroxyisobutyrate dehydrogenase | 3-hydroxy-2-methylpropanoate + NAD+ => 2-methyl-3-oxopropanoate + H+ + NADH | cytosol | 1.1.1.31 | SEAG_RS20130 or SEAG_RS12205 | -
methylmalonate-semialdehyde dehydrogenase | 2-methyl-3-oxopropanoate + CoA + NAD+ => CO2 + NADH + Propanoyl-CoA | cytosol | 1.2.1.27 | SEAG_RS22440 | -
(2R,3S)-3-methylmalate:NAD+ oxidoreductase | D-erythro-3-Methylmalate + NAD+ => 2-Oxobutanoate + CO2 + NADH | cytosol | - | 454166.8.162.peg | -
(S)-2-Aceto-2-hydroxybutanoate pyruvate-lyase (carboxylating) | 2-Oxobutanoate + Hydroxy ethyl Thiamin diphosphate <=> (S)-2-Aceto-2-hydroxybutanoate + Thiamine diphosphate | cytosol | 2.2.1.6 | 454166.8.165_6.peg or 454166.8.166_7.peg or 454166.8.3908_7.peg or 454166.8.3909_6.peg or 454166.8.4009_6.peg or 454166.8.4010_7.peg | -
(S)-2-Aceto-2-hydroxybutanoate isomerase | (S)-2-Aceto-2-hydroxybutanoate <=> (R)-3-Hydroxy-3-methyl-2-oxopentanoate | cytosol | 1.1.1.86, 5.4.99.3 | (SEAG_RS19760 or WP_000024941.1) or (SEAG_RS19760 or WP_000024941.1) | -
(R)-2,3-Dihydroxy-3-methylpentanoate:NADP+ oxidoreductase | (R)-2,3-Dihydroxy-3-methylpentanoate + NADP+ <=> (R)-3-Hydroxy-3-methyl-2-oxopentanoate + H+ + NADPH | cytosol | 1.1.1.86 | (WP_000024941.1 or SEAG_RS19760) or (WP_000024941.1 or SEAG_RS19760) | -
ketol-acid reductoisomerase (2-Acetolactate) | (S)-2-Aceto-2-hydroxybutanoate + H+ + NADPH <=> (R)-2,3-Dihydroxy-3-methylpentanoate + NADP+ | cytosol | 1.1.1.86 | 454166.8.4017.peg | -
Dihydroxy-acid dehydratase (2,3-dihydroxy-3-methylpentanoate) | (R)-2,3-Dihydroxy-3-methylpentanoate => 3-methyl-2-oxopentanoate + H2O | cytosol | 4.2.1.9 | 454166.8.4012.peg | -
pyruvatethiamin diphosphate acetaldehydetransferase | H+ + Pyruvate + Thiamine diphosphate => CO2 + Hydroxy ethyl Thiamin diphosphate | cytosol | 2.2.1.6 | SEAG_RS12295 or ((SEAG_RS00915 or SEAG_RS19215 or SEAG_RS19725 or WP_001563086.1) and (SEAG_RS19220 or SEAG_RS00910 or SEAG_RS19720)) or SEAG_RS01100 or WP_000168438.1 or SEAG_RS12295 | -
2-Acetolactate pyruvate-lyase (carboxylating) | (S)-2-Acetolactate + Thiamine diphosphate <=> Hydroxy ethyl Thiamin diphosphate + Pyruvate | cytosol | 2.2.1.6 | 454166.8.165_6.peg or 454166.8.166_7.peg or 454166.8.3908_7.peg or 454166.8.3909_6.peg or 454166.8.4009_6.peg or 454166.8.4010_7.peg | -
acetolactate synthase | H+ + 2 Pyruvate => (S)-2-Acetolactate + CO2 | cytosol | 2.2.1.6 | WP_000168438.1 | -
(S)-2-Acetolactate isomerase | (S)-2-Acetolactate <=> 2-Oxo-3-hydroxyisovalerate | cytosol | 5.4.99.3, 1.1.1.86 | 454166.8.4017.peg | -
ketol-acid reductoisomerase (2,3-dihydroxy-3-methylbutanoate) | (R)-2,3-Dihydroxy-3-methylbutanoate + NADP+ <=> 2-Oxo-3-hydroxyisovalerate + H+ + NADPH | cytosol | 1.1.1.86 | 454166.8.4017.peg | -
ketol-acid reductoisomerase (2,3-dihydroxy-3-methylbutanoate) | (R)-2,3-Dihydroxy-3-methylbutanoate + NADP+ <=> (S)-2-Acetolactate + H+ + NADPH | cytosol | 1.1.1.86 | 454166.8.4017.peg | -
Lipoamide synthase | S-Acetyldihydrolipoamide + Thiamine diphosphate => Hydroxy ethyl Thiamin diphosphate + lipoamide | cytosol | 1.2.4.1 | SEAG_RS01100 | -
3-isopropylmalate dehydrogenase (EC 1.1.1.85) | 3-Carboxy-2-hydroxy-4-methylpentanoate + NAD+ <=> 3-Carboxy-4-methyl-2-oxopentanoate + H+ + NADH | cytosol | 1.1.1.85 | 454166.8.162.peg | -
2-Oxo-4-methyl-3-carboxypentanoate decarboxylation | 3-Carboxy-4-methyl-2-oxopentanoate + H+ => 4-methyl-2-oxopentanoate + CO2 | cytosol | 1.1.1.85 | - | -
3-isopropylmalate dehydratase | 3-Carboxy-2-hydroxy-4-methylpentanoate <=> 2-Isopropylmaleate + H2O | cytosol | 4.2.1.33 | 454166.8.160_16.peg or 454166.8.161_15.peg or 454166.8.372_15.peg or 454166.8.373_16.peg | -
2-isopropylmalate hydratase | 2-Isopropylmaleate + H2O <=> 3-Carboxy-3-hydroxy-4-methylpentanoate | cytosol | 4.2.1.33 | 454166.8.160_16.peg or 454166.8.161_15.peg or 454166.8.372_15.peg or 454166.8.373_16.peg | -
2-Methylacetyl-CoA thiolase | 2-methylacetoacetyl-CoA(4-) + CoA => Acetyl-CoA + Propanoyl-CoA | cytosol | 2.3.1.16 | WP_000438781.1 or WP_001248128.1 or SEAG_RS12210 or SEAG_RS20125 | -
(2R,3S)-2-methylmalyl-CoA hydro-lyase (2-methylfumaryl-CoA-forming) | L-erythro-3-Methylmalyl-CoA <=> H2O + H+ + Mesaconyl-CoA | cytosol | - | SEAG_RS20130 or SEAG_RS12205 | -
methylmalonate-semialdehyde dehydrogenase (propanol) | CoA + NAD+ + Propanal => H+ + NADH + Propanoyl-CoA | cytosol | 1.2.1.27 | SEAG_RS10515 | -
methylmalonate-semialdehyde dehydrogenase (malonic semialdehyde) | CoA + 3-oxopropanoate + NAD+ => Acetyl-CoA + CO2 + NADH | cytosol | 1.2.1.27 | SEAG_RS22440 | -
L-Valine carboxy-lyase | H+ + L-valine <=> CO2 + Isobutylamine | cytosol | - | WP_000992186.1 | -

Genes: WP_000024941.1, SEAG_RS19760, 454166.8.163.peg, 454166.8.165_6.peg, 454166.8.166_7.peg, 454166.8.3908_7.peg, 454166.8.3909_6.peg, 454166.8.4009_6.peg, 454166.8.4010_7.peg, WP_000168438.1, SEAG_RS12295, SEAG_RS00915, SEAG_RS19215, SEAG_RS19725, WP_001563086.1, SEAG_RS19220, SEAG_RS00910, SEAG_RS19720, SEAG_RS01100, SEAG_RS01850, 454166.8.4017.peg, SEAG_RS11805, 454166.8.4012.peg, SEAG_RS20130, SEAG_RS12205, 454166.8.4011_18.peg, 454166.8.162.peg, 454166.8.160_16.peg, 454166.8.161_15.peg, 454166.8.372_15.peg, 454166.8.373_16.peg, WP_000438781.1, WP_001248128.1, SEAG_RS12210, SEAG_RS20125, SEAG_RS22440, SEAG_RS10515, WP_000992186.1, 454166.8.3770.peg